One subsystem of SRR9206208.asm1 (Gibbons-Lab/2021_microbiome_course_data), a genome-scale metabolic model of an organism or community that the file does not name: 7 reactions and 7 genes.
The model file names no subsystems; reactions are grouped by the subsystem or pathway that their identifiers have in BiGG, VMH, KEGG or MetaCyc, so a group may be only a fragment of its pathway.

- DAMP + DATP ⇌ 2 DADP in the cytosol. Adenylate kinase (d form), encoded by k141_61_159.
- H2O + 3'-Phosphoadenylyl sulfate → Adenosine 5'-phosphosulfate + Phosphate in the cytosol. 3'-Phospho-5'-adenylyl sulfate 3'-phosphohydrolase (EC 3.1.3.7), encoded by k141_18_27.
- CMP + CTP ⇌ 2 CDP in the cytosol. Adenylate kinase, encoded by k141_61_159.
- CTP + DCMP ⇌ CDP + DCDP in the cytosol. Adenylate kinase, encoded by k141_61_159.
- DUDP + H2O → DUMP + H+ + Phosphate in the cytosol. Nucleoside-diphosphatase (dUDP) (EC 3.6.1.23), encoded by k141_20_221.
- ATP + DIDP; 2'-deoxyinosine-5'-diphosphate(3-) ⇌ ADP + DITP(4-) in the cytosol. Nucleoside-diphosphate kinase (ATP dIDP) (EC 2.7.4.6), encoded by k141_48_316 or k141_61_159.
- ATP + H+ + Sulfate → Adenosine 5'-phosphosulfate + Diphosphate in the cytosol. Sulfate adenylyltransferase (EC 2.7.7.4), encoded by k141_18_25 or (k141_18_23 and k141_18_24).

Genes: k141_61_159, k141_18_27, k141_20_221, k141_48_316, k141_18_25, k141_18_23, k141_18_24

Subsystem: Nucleotides